Pseudomonas_A_stutzeri_MAG_01_testmultiplegenomes (TheMEMOLab/SalmonMicrobialGenomeAtlas_SMGA): Amino sugar and nucleotide sugar metabolism
Organism: an organism or community that the file does not name
6 reactions and 5 genes.
The model file names no subsystems; reactions are grouped by the subsystem or pathway that their identifiers have in BiGG, VMH, KEGG or MetaCyc, so a group may be only a fragment of its pathway.

- H2O + N,N'-diacetylchitobiose => 2 N-Acetyl-D-glucosamine in the cytosol. chitobiose N acetylglucosaminohydrolase (EC 3.2.1.52), encoded by Pseudomonas_A_stutzeri_MAG_01__testmultiplegenomes.RAST.CDS.2988.
- D-Glucosamine 1-phosphate <=> D-Glucosamine 6-phosphate in the cytosol. D Glucosamine 1 phosphate 1 6 phosphomutase (EC 5.4.2.10), encoded by Pseudomonas_A_stutzeri_MAG_01__testmultiplegenomes.RAST.CDS.834.
- Nicotinamide adenine dinucleotide phosphate + UDP-N-acetylmuramate <=> H+ + Nicotinamide adenine dinucleotide phosphate - reduced + UDP-N-acetyl-3-O-(1-carboxyvinyl)-D-glucosamine in the cytosol. UDP N acetylmuramate NADP plus oxidoreductase (EC 1.1.1.158, 1.3.1.98), encoded by Pseudomonas_A_stutzeri_MAG_01__testmultiplegenomes.RAST.CDS.1995.
- Acetyl-CoA + D-Glucosamine 1-phosphate => H+ + Coenzyme A + N-Acetyl-D-glucosamine 1-phosphate in the cytosol. Acetyl CoA D glucosamine 1 phosphate N acetyltransferase (EC 2.3.1.157), encoded by Pseudomonas_A_stutzeri_MAG_01__testmultiplegenomes.RAST.CDS.3838 and Pseudomonas_A_stutzeri_MAG_01__testmultiplegenomes.RAST.CDS.3838.
- UTP + N-Acetyl-D-glucosamine 1-phosphate => Diphosphate + UDP-N-acetyl-D-glucosamine in the cytosol. UTP N acetyl alpha D glucosamine 1 phosphate uridylyltransferase (EC 2.7.7.23), encoded by Pseudomonas_A_stutzeri_MAG_01__testmultiplegenomes.RAST.CDS.3838 and Pseudomonas_A_stutzeri_MAG_01__testmultiplegenomes.RAST.CDS.3838.
- Phosphoenolpyruvate + UDP-N-acetyl-D-glucosamine => Phosphate + UDP-N-acetyl-3-O-(1-carboxyvinyl)-D-glucosamine in the cytosol. Phosphoenolpyruvate UDP N acetyl D glucosamine 1 carboxyvinyl transferase (EC 2.5.1.7), encoded by Pseudomonas_A_stutzeri_MAG_01__testmultiplegenomes.RAST.CDS.111.